One subsystem of Path2Models BMID000000140847, a genome-scale metabolic model of Chlamydophila felis (strain Fe/C-56): 12 reactions and 16 genes.
The model assigns no subsystems; reactions are grouped by the KEGG pathway of their KEGG reaction, so a group may be only a fragment of its pathway. Arrows are two-way because the pipeline did not curate directions.

reaction | equation | compartment | EC | gene rule | PMID
R05146 | (KDO)2-(lauroyl)-lipid IVA + holo-[acyl-carrier protein] <-> a dodecanoyl-[acp] + (KDO)2-lipid IVA | intracellular | 2.3.1.- | CF0338 or MetaCyc_GJCG_353_MONOMER | -
CMP-3-deoxy-D-manno-oct-2-ulosonate:(KDO)-lipid IVA 3-deoxy-D-manno-oct-2-ulosonate transferase | H(+) + CMP + (KDO)2-lipid IVA <-> (KDO)-lipid IVA + CMP-3-deoxy-D-manno-octulosonate | intracellular | 2.4.99.13 | CF0392 or MetaCyc_GJCG_408_MONOMER | -
CTP:3-deoxy-D-manno-octulosonate cytidylyltransferase | H(+) + diphosphate(3-) + CMP-3-deoxy-D-manno-octulosonate <-> CTP(3-) + 3-deoxy-D-manno-octulosonate | intracellular | 2.7.7.38 | CF0408 or MetaCyc_GJCG_426_MONOMER | -
3-Deoxy-D-manno-octulosonate-8-phosphate 8-phosphohydrolase | phosphate + 3-deoxy-D-manno-octulosonate <-> 8-phosphonato-3-deoxy-D-manno-oct-2-ulosonate(3-) + H2O | intracellular | 3.1.3.45 | - | -
phosphoenolpyruvate:D-arabinose-5-phosphate C-(1-carboxyvinyl)transferase (phosphate-hydrolysing, 2-carboxy-2-oxoethyl-forming) | D-arabinose 5-phosphate + H2O + phosphoenolpyruvate <-> 8-phosphonato-3-deoxy-D-manno-oct-2-ulosonate(3-) + phosphate | intracellular | 2.5.1.55, 4.1.2.16 | CF0985 or MetaCyc_GJCG_1025_MONOMER | -
CMP-3-deoxy-D-manno-oct-2-ulosonate:lipid IVA 3-deoxy-D-manno-oct-2-ulosonate transferase | H(+) + (KDO)-lipid IVA + CMP <-> lipid IVA(4-) + CMP-3-deoxy-D-manno-octulosonate | intracellular | 2.4.99.12 | CF0392 or MetaCyc_GJCG_408_MONOMER | -
ATP:2,3,2',3'-tetrakis(3-hydroxytetradecanoyl)-D-glucosaminyl-beta-D-1,6-glucosaminyl-alpha-phosphate 4-O'-phosphotransferase | H(+) + lipid IVA(4-) + ADP <-> lipid A disaccharide + ATP | intracellular | 2.7.1.130 | CF0791 or MetaCyc_GJCG_818_MONOMER | -
UDP-2,3-bis(3-hydroxytetradecanoyl)glucosamine:2,3-bis-(3-hydroxytetradecanoyl)-alpha-D-glucosaminyl-1-phosphate 2,3-bis(3-hydroxytetradecanoyl)-glucosaminyltransferase | H(+) + lipid A disaccharide + UDP <-> UDP-2,3-bis(3-hydroxytetradecanoyl)-D-glucosamine(2-) + lipid X(2-) | intracellular | 2.4.1.182 | CF0221 or MetaCyc_GJCG_230_MONOMER | -
UDP-2,3-bis[(3R)-3-hydroxymyristoyl]-alpha-D-glucosamine 2,3-bis[(3R)-3-hydroxymyristoyl]-beta-D-glucosaminyl 1-phosphate phosphohydrolase | 2 H(+) + lipid X(2-) + UMP(2-) <-> UDP-2,3-bis(3-hydroxytetradecanoyl)-D-glucosamine(2-) + H2O | intracellular | 3.6.1.54 | - | -
(3R)-3-hydroxymyristoyl-[acyl-carrier protein]:UDP-3-O-[(3R)-3-hydroxymyristoyl]-alpha-D-glucosamine N-acetyltransferase | UDP-2,3-bis(3-hydroxytetradecanoyl)-D-glucosamine(2-) + holo-[acyl-carrier protein] <-> (3R)-3-Hydroxytetradecanoyl-[acyl-carrier protein] + UDP-3-O-[(3R)-3-hydroxytetradecanoyl]-D-glucosamine(1-) | intracellular | 2.3.1.191 | CF0527 | -
(R)-3-Hydroxytetradecanoly-[acyl-carrier-protein]:UDP-N-acetyl-glucosamine 3-O-(3-hydroxytetradecanoyl)transferase | UDP-3-O-[(3R)-3-hydroxytetradecanoyl]-N-acetyl-alpha-D-glucosamine + holo-[acyl-carrier protein] <-> (3R)-3-Hydroxytetradecanoyl-[acyl-carrier protein] + UDP-N-acetyl-alpha-D-glucosamine(2-) | intracellular | 2.3.1.129 | CF0916 | -
UDP-3-O-[(3R)-3-hydroxymyristoyl]-N-acetylglucosamine amidohydrolase | H2O + UDP-3-O-[(3R)-3-hydroxytetradecanoyl]-N-acetyl-alpha-D-glucosamine <-> UDP-3-O-[(3R)-3-hydroxytetradecanoyl]-D-glucosamine(1-) + acetate | intracellular | 3.5.1.108 | CF0918 or MetaCyc_GJCG_952_MONOMER | -

Subsystem: Lipopolysaccharide biosynthesis